A KEGG organism pathway
Organism: Thermaerobacter marianensis (Prokaryotes > Bacteria > Clostridia > Thermaerobacter)
Genes are placed on KEGG's reference pathway by orthology. The organism may not use every step.

## Reaction sequence 1
Step 1: D-Fructose 6-phosphate => D-Glucosamine 6-phosphate. L-Glutamine + D-Fructose 6-phosphate <=> L-Glutamate + D-Glucosamine 6-phosphate (R00768, EC 2.6.1.16). Catalysed by glutamine---fructose-6-phosphate transaminase (isomerizing): Tmar_0239, Tmar_0726, Tmar_1844.
Step 2: D-Glucosamine 6-phosphate => alpha-D-Glucosamine 1-phosphate. alpha-D-Glucosamine 1-phosphate <=> D-Glucosamine 6-phosphate (R02060, EC 5.4.2.10). Catalysed by phosphoglucosamine mutase: Tmar_0238.
Step 3: alpha-D-Glucosamine 1-phosphate => N-Acetyl-alpha-D-glucosamine 1-phosphate. Acetyl-CoA + alpha-D-Glucosamine 1-phosphate <=> CoA + N-Acetyl-alpha-D-glucosamine 1-phosphate (R05332, EC 2.3.1.157). Catalysed by bifunctional UDP-N-acetylglucosamine pyrophosphorylase / glucosamine-1-phosphate N-acetyltransferase: Tmar_0096.
Step 4: N-Acetyl-alpha-D-glucosamine 1-phosphate => UDP-N-acetyl-alpha-D-glucosamine. UTP + N-Acetyl-alpha-D-glucosamine 1-phosphate <=> Diphosphate + UDP-N-acetyl-alpha-D-glucosamine (R00416, EC 2.7.7.23). Catalysed by bifunctional UDP-N-acetylglucosamine pyrophosphorylase / glucosamine-1-phosphate N-acetyltransferase: Tmar_0096.
Step 5: UDP-N-acetyl-alpha-D-glucosamine => UDP-N-acetyl-3-(1-carboxyvinyl)-D-glucosamine. Phosphoenolpyruvate + UDP-N-acetyl-alpha-D-glucosamine <=> UDP-N-acetyl-3-(1-carboxyvinyl)-D-glucosamine + Orthophosphate (R00660, EC 2.5.1.7). Catalysed by UDP-N-acetylglucosamine 1-carboxyvinyltransferase: Tmar_0171.
Step 6: UDP-N-acetyl-3-(1-carboxyvinyl)-D-glucosamine => UDP-N-acetylmuramate. UDP-N-acetylmuramate + NAD+ <=> UDP-N-acetyl-3-(1-carboxyvinyl)-D-glucosamine + NADH + H+ (R03191, EC 1.3.1.98). Catalysed by UDP-N-acetylmuramate dehydrogenase: Tmar_0870. Alternatively: UDP-N-acetylmuramate + NADP+ <=> UDP-N-acetyl-3-(1-carboxyvinyl)-D-glucosamine + NADPH + H+ (R03192, EC 1.3.1.98). Catalysed by UDP-N-acetylmuramate dehydrogenase: Tmar_0870.

## Reaction sequence 2
Step 1: alpha-D-Glucose => alpha-D-Glucose 6-phosphate. ATP + alpha-D-Glucose <=> ADP + alpha-D-Glucose 6-phosphate (R01786, EC 2.7.1.2). Catalysed by glucokinase: Tmar_0507.
Step 2: alpha-D-Glucose 6-phosphate => D-Glucose 1-phosphate. D-Glucose 1-phosphate <=> alpha-D-Glucose 6-phosphate (R00959, EC 5.4.2.2). Catalysed by phosphomannomutase / phosphoglucomutase: Tmar_1881.
Step 3: D-Glucose 1-phosphate => UDP-glucose. UTP + D-Glucose 1-phosphate <=> Diphosphate + UDP-glucose (R00289, EC 2.7.7.9). Catalysed by UTP--glucose-1-phosphate uridylyltransferase: Tmar_0675.

## Reaction sequence 3
Step 1: D-Fructose 6-phosphate <=> D-Mannose 6-phosphate. D-Mannose 6-phosphate <=> D-Fructose 6-phosphate (R00772, EC 5.3.1.8). Catalysed by glucose/mannose-6-phosphate isomerase: Tmar_0444.
Step 2: D-Mannose 6-phosphate <=> D-Mannose 1-phosphate (R01818, EC 5.4.2.8). Catalysed by phosphomannomutase / phosphoglucomutase: Tmar_1881.
Step 3: D-Mannose 1-phosphate => GDP-mannose. GTP + D-Mannose 1-phosphate <=> Diphosphate + GDP-mannose (R00885, EC 2.7.7.13). Catalysed by mannose-1-phosphate guanylyltransferase: Tmar_1884; mannose-1-phosphate guanylyltransferase: Tmar_0674.

## Reaction sequence 4
Step 1: UDP-glucose => UDP-glucuronate. UDP-glucose + H2O + 2 NAD+ <=> UDP-glucuronate + 2 NADH + 2 H+ (R00286, EC 1.1.1.22). Catalysed by UDPglucose 6-dehydrogenase: Tmar_0717.
Step 2: UDP-glucuronate <=> UDP-D-galacturonate (R01385, EC 5.1.3.6). Catalysed by UDP-glucuronate 4-epimerase: Tmar_0499.

## Reaction sequence 5
Step 1: UDP-N-acetyl-alpha-D-glucosamine <=> UDP-N-acetyl-D-mannosamine (R00420, EC 5.1.3.14). Catalysed by UDP-N-acetylglucosamine 2-epimerase (non-hydrolysing): Tmar_0160.
Step 2: UDP-N-acetyl-D-mannosamine => UDP-N-acetyl-D-mannosaminouronate. UDP-N-acetyl-D-mannosamine + 2 NAD+ + H2O <=> UDP-N-acetyl-D-mannosaminouronate + 2 NADH + 2 H+ (R03317, EC 1.1.1.336). Catalysed by UDP-N-acetyl-D-mannosaminuronic acid dehydrogenase: Tmar_0636.

## Further reactions
* D-glycero-beta-D-manno-Heptose 7-phosphate => D-glycero-beta-D-manno-Heptose 1,7-bisphosphate. ATP + D-glycero-beta-D-manno-Heptose 7-phosphate <=> ADP + D-glycero-beta-D-manno-Heptose 1,7-bisphosphate (R05646, EC 2.7.1.167). Catalysed by D-glycero-beta-D-manno-heptose-7-phosphate kinase: Tmar_2016.
* D-glycero-beta-D-manno-Heptose 1-phosphate => ADP-D-glycero-beta-D-manno-heptose. ATP + D-glycero-beta-D-manno-Heptose 1-phosphate <=> Diphosphate + ADP-D-glycero-beta-D-manno-heptose (R05644, EC 2.7.7.70). Catalysed by D-glycero-beta-D-manno-heptose 1-phosphate adenylyltransferase: Tmar_2015.
* UDP-glucose <=> UDP-alpha-D-galactose (R00291, EC 5.1.3.2). Catalysed by UDP-glucose 4-epimerase: Tmar_0718.
* alpha-D-Glucose 6-phosphate <=> D-Fructose 6-phosphate (R13199, EC 5.3.1.9). Catalysed by glucose/mannose-6-phosphate isomerase: Tmar_0444.

This pathway is Biosynthesis of nucleotide sugars - Thermaerobacter marianensis.
KEGG pathway tmr01250
Class: Pathway map

## Modules complete in this genome
* UDP-Glc biosynthesis, Glc => UDP-Glc (M00549)
* UDP-GlcNAc biosynthesis, prokaryotes, Fru-6P => UDP-GlcNAc (M00909)
* UDP-MurNAc biosynthesis, Fru-6P => UDP-MurNAc (M00995)
* UDP-GlcA/GalA biosynthesis, UDP-Glc => UDP-GlcA => UDP-GalA (M00999)
* UDP-ManNAcA biosynthesis, UDP-GlcNAc => UDP-ManNAcA (M01014)
* GDP-Man biosynthesis, Fru-6P => GDP-Man (M01000)
